A KEGG organism pathway
Organism: Azotobacter vinelandii CA (Prokaryotes > Bacteria > other Gammaproteobacteria > Azotobacter)
Derived from the reference map by orthology, which does not show that the pathway is active here.

[Genes]
mutS (AvCA_38640): DNA mismatch repair protein MutS [K03555]
mutL (AvCA_07520): DNA mismatch repair protein [K03572]
uvrD (AvCA_00520): DNA-dependent helicase II [K03657; EC 5.6.2.4]
sbcB (AvCA_38320): exonuclease I [K01141; EC 3.1.11.1]
xseA (AvCA_39770): exodeoxyribonuclease VII large subunit [K03601; EC 3.1.11.6]
xseB-1 (AvCA_07890): exodeoxyribonuclease VII small subunit [K03602; EC 3.1.11.6]
xseB-2 (AvCA_20610): exodeoxyribonuclease VII small subunit [K03602; EC 3.1.11.6]
recJ (AvCA_39440): single-stranded-DNA-specific exonuclease RecJ [K07462; EC 3.1.-.-]
AvCA_06540: single-stranded DNA-binding protein [K03111]
dnaE (AvCA_38840): DNA polymerase III subunit alpha [K02337; EC 2.7.7.7]
AvCA_00020: DNA polymerase III subunit beta [K02338; EC 2.7.7.7]
dnaX (AvCA_19830): DNA polymerase III subunits gamma and tau [K02343; EC 2.7.7.7]
holA (AvCA_08980): DNA polymerase III subunit delta [K02340; EC 2.7.7.7]
holB (AvCA_14980): DNA polymerase III subunit delta' [K02341; EC 2.7.7.7]
AvCA_05890: DNA polymerase III, epsilon subunit [K02342; EC 2.7.7.7]
dnaQ (AvCA_29590): DNA polymerase III subunit epsilon [K02342; EC 2.7.7.7]
AvCA_11640: DNA polymerase III subunit chi [K02339; EC 2.7.7.7]
ligB (AvCA_03590): NAD-dependent DNA ligase LigB [K01972; EC 6.5.1.2]
ligA (AvCA_30290): NAD-dependent DNA ligase LigA [K01972; EC 6.5.1.2]

The pathway described above: Mismatch repair - Azotobacter vinelandii CA
KEGG pathway avl03430
Class: Genetic Information Processing > Replication and repair
